# Biosynthesis of nucleotide sugars - Devosia oryziradicis
KEGG pathway doy01250
Organism: Devosia oryziradicis (Prokaryotes > Bacteria > Alphaproteobacteria > Devosia)
Projected from a reference pathway through KEGG orthologs, so not all of it need apply to this organism.
Class: Pathway map

UDP-MurNAc biosynthesis, Fru-6P => UDP-MurNAc (module M00995, complete in this genome)
(1) D-Fructose 6-phosphate => D-Glucosamine 6-phosphate. L-Glutamine + D-Fructose 6-phosphate <=> L-Glutamate + D-Glucosamine 6-phosphate (R00768, EC 2.6.1.16). Catalysed by glutamine---fructose-6-phosphate transaminase (isomerizing): glmS (JI749_12585), JI749_13725.
(2) D-Glucosamine 6-phosphate => alpha-D-Glucosamine 1-phosphate. alpha-D-Glucosamine 1-phosphate <=> D-Glucosamine 6-phosphate (R02060, EC 5.4.2.10). Catalysed by phosphoglucosamine mutase: JI749_06135.
(3) alpha-D-Glucosamine 1-phosphate => N-Acetyl-alpha-D-glucosamine 1-phosphate. Acetyl-CoA + alpha-D-Glucosamine 1-phosphate <=> CoA + N-Acetyl-alpha-D-glucosamine 1-phosphate (R05332, EC 2.3.1.157). Catalysed by bifunctional UDP-N-acetylglucosamine pyrophosphorylase / glucosamine-1-phosphate N-acetyltransferase: glmU (JI749_12590).
(4) N-Acetyl-alpha-D-glucosamine 1-phosphate => UDP-N-acetyl-alpha-D-glucosamine. UTP + N-Acetyl-alpha-D-glucosamine 1-phosphate <=> Diphosphate + UDP-N-acetyl-alpha-D-glucosamine (R00416, EC 2.7.7.23). Catalysed by bifunctional UDP-N-acetylglucosamine pyrophosphorylase / glucosamine-1-phosphate N-acetyltransferase: glmU.
(5) UDP-N-acetyl-alpha-D-glucosamine => UDP-N-acetyl-3-(1-carboxyvinyl)-D-glucosamine. Phosphoenolpyruvate + UDP-N-acetyl-alpha-D-glucosamine <=> UDP-N-acetyl-3-(1-carboxyvinyl)-D-glucosamine + Orthophosphate (R00660, EC 2.5.1.7). Catalysed by UDP-N-acetylglucosamine 1-carboxyvinyltransferase: murA (JI749_16695).
(6) UDP-N-acetyl-3-(1-carboxyvinyl)-D-glucosamine => UDP-N-acetylmuramate. UDP-N-acetylmuramate + NAD+ <=> UDP-N-acetyl-3-(1-carboxyvinyl)-D-glucosamine + NADH + H+ (R03191, EC 1.3.1.98). Catalysed by UDP-N-acetylmuramate dehydrogenase: murB (JI749_01500). Alternatively: UDP-N-acetylmuramate + NADP+ <=> UDP-N-acetyl-3-(1-carboxyvinyl)-D-glucosamine + NADPH + H+ (R03192, EC 1.3.1.98). Catalysed by UDP-N-acetylmuramate dehydrogenase: murB.

dTDP-L-Rha biosynthesis, Glc-1P => dTDP-L-Rha (module M00793, complete in this genome)
(1) D-Glucose 1-phosphate => dTDP-glucose. dTTP + D-Glucose 1-phosphate <=> Diphosphate + dTDP-glucose (R02328, EC 2.7.7.24). Catalysed by glucose-1-phosphate thymidylyltransferase: rfbA (JI749_13915).
(2) dTDP-glucose => dTDP-4-oxo-6-deoxy-D-glucose. dTDP-glucose <=> dTDP-4-oxo-6-deoxy-D-glucose + H2O (R06513, EC 4.2.1.46). Catalysed by dTDP-glucose 4,6-dehydratase: rfbB (JI749_13925).
(3) dTDP-4-oxo-6-deoxy-D-glucose <=> dTDP-4-dehydro-beta-L-rhamnose (R06514, EC 5.1.3.13). Catalysed by dTDP-4-dehydrorhamnose 3,5-epimerase: rfbC (JI749_13930).
(4) dTDP-4-dehydro-beta-L-rhamnose => dTDP-L-rhamnose. dTDP-L-rhamnose + NADP+ <=> dTDP-4-dehydro-beta-L-rhamnose + NADPH + H+ (R02777, EC 1.1.1.133). Catalysed by dTDP-4-dehydrorhamnose reductase: rfbD (JI749_13920).

UDP-L-FucNAc biosynthesis, UDP-GlcNAc => UDP-L-FucNAc (module M00923, complete in this genome)
(1) UDP-N-acetyl-alpha-D-glucosamine => UDP-2-acetamido-2,6-dideoxy-beta-L-arabino-hexos-4-ulose. UDP-N-acetyl-alpha-D-glucosamine <=> UDP-2-acetamido-2,6-dideoxy-beta-L-arabino-hexos-4-ulose + H2O (R09697, EC 4.2.1.115). Catalysed by UDP-N-acetylglucosamine 4,6-dehydratase: JI749_13375.
(2) UDP-2-acetamido-2,6-dideoxy-beta-L-arabino-hexos-4-ulose <=> UDP-2-acetamido-2,6-dideoxy-beta-L-lyxo-4-hexulose (R12553, EC 1.1.1.367). Catalysed by UDP-2-acetamido-2,6-beta-L-arabino-hexul-4-ose reductase: JI749_13380.
(3) UDP-2-acetamido-2,6-dideoxy-beta-L-lyxo-4-hexulose => UDP-2-acetamido-2,6-dideoxy-beta-L-talose. UDP-2-acetamido-2,6-dideoxy-beta-L-lyxo-4-hexulose + NADPH + H+ <=> UDP-2-acetamido-2,6-dideoxy-beta-L-talose + NADP+ (R12552, EC 1.1.1.367). Catalysed by UDP-2-acetamido-2,6-beta-L-arabino-hexul-4-ose reductase: JI749_13380.
(4) UDP-2-acetamido-2,6-dideoxy-beta-L-talose <=> UDP-N-acetyl-beta-L-fucosamine (R10676, EC 5.1.3.28). Catalysed by UDP-N-acetyl-L-fucosamine synthase: wecB (JI749_13385).

GDP-Man biosynthesis, Fru-6P => GDP-Man (module M01000, complete in this genome)
(1) D-Fructose 6-phosphate <=> D-Mannose 6-phosphate. D-Mannose 6-phosphate <=> D-Fructose 6-phosphate (R00772, EC 5.3.1.8). Catalysed by mannose-6-phosphate isomerase: JI749_13895.
(2) D-Mannose 6-phosphate <=> D-Mannose 1-phosphate (R01818, EC 5.4.2.8). Catalysed by phosphomannomutase: JI749_10450.
(3) D-Mannose 1-phosphate => GDP-mannose. GTP + D-Mannose 1-phosphate <=> Diphosphate + GDP-mannose (R00885, EC 2.7.7.13). Catalysed by mannose-1-phosphate guanylyltransferase: JI749_10490.

UDP-GlcA/GalA biosynthesis, UDP-Glc => UDP-GlcA => UDP-GalA (module M00999, complete in this genome)
(1) UDP-glucose => UDP-glucuronate. UDP-glucose + H2O + 2 NAD+ <=> UDP-glucuronate + 2 NADH + 2 H+ (R00286, EC 1.1.1.22). Catalysed by UDPglucose 6-dehydrogenase: JI749_13445.
(2) UDP-glucuronate <=> UDP-D-galacturonate (R01385, EC 5.1.3.6). Catalysed by UDP-glucuronate 4-epimerase: JI749_10445.

UDP-ManNAcA biosynthesis, UDP-GlcNAc => UDP-ManNAcA (module M01014, complete in this genome)
(1) UDP-N-acetyl-alpha-D-glucosamine <=> UDP-N-acetyl-D-mannosamine (R00420, EC 5.1.3.14). Catalysed by UDP-N-acetylglucosamine 2-epimerase (non-hydrolysing): wecB (JI749_05750).
(2) UDP-N-acetyl-D-mannosamine => UDP-N-acetyl-D-mannosaminouronate. UDP-N-acetyl-D-mannosamine + 2 NAD+ + H2O <=> UDP-N-acetyl-D-mannosaminouronate + 2 NADH + 2 H+ (R03317, EC 1.1.1.336). Catalysed by UDP-N-acetyl-D-mannosaminuronic acid dehydrogenase: wecC (JI749_05745).

UDP-Glc biosynthesis, Glc => UDP-Glc (module M00549, partly present)
(1) alpha-D-Glucose => alpha-D-Glucose 6-phosphate. Reaction R01786 or R02189. No gene is listed for this step.
(2) alpha-D-Glucose 6-phosphate => D-Glucose 1-phosphate. D-Glucose 1-phosphate <=> alpha-D-Glucose 6-phosphate (R00959, EC 5.4.2.2). Catalysed by phosphoglucomutase: JI749_08235.
(3) D-Glucose 1-phosphate => UDP-glucose. UTP + D-Glucose 1-phosphate <=> Diphosphate + UDP-glucose (R00289, EC 2.7.7.9). Catalysed by UTP--glucose-1-phosphate uridylyltransferase: galU (JI749_05150).

CMP-Leg5Ac7Ac biosynthesis, UDP-BacNAc4NAc => CMP-Leg5Ac7Ac (module M01011, partly present)
(1) UDP-N,N'-diacetylbacillosamine => 2,4-Diacetamido-2,4,6-trideoxy-D-mannopyranose. UDP-N,N'-diacetylbacillosamine + H2O <=> UDP + 2,4-Diacetamido-2,4,6-trideoxy-D-mannopyranose (R10187, EC 3.2.1.184). Catalysed by GDP/UDP-N,N'-diacetylbacillosamine 2-epimerase (hydrolysing): neuC (JI749_13420).
(2) 2,4-Diacetamido-2,4,6-trideoxy-D-mannopyranose => N,N'-Diacetyllegionaminate. 2,4-Diacetamido-2,4,6-trideoxy-D-mannopyranose + Phosphoenolpyruvate + H2O <=> N,N'-Diacetyllegionaminate + Orthophosphate (R10304, EC 2.5.1.101). Catalysed by N,N'-diacetyllegionaminate synthase: neuB (JI749_13415).
(3) N,N'-Diacetyllegionaminate => CMP-N,N'-diacetyllegionaminate. Reaction R10182. No gene is listed for this step.

Further reactions
UDP-N-acetyl-2-amino-2-deoxy-D-glucuronate => UDP-2-acetamido-2-deoxy-alpha-D-ribo-hex-3-uluronate. UDP-N-acetyl-2-amino-2-deoxy-D-glucuronate + NAD+ <=> UDP-2-acetamido-2-deoxy-alpha-D-ribo-hex-3-uluronate + NADH + H+ (R10140, EC 1.1.1.335). Catalysed by UDP-N-acetyl-2-amino-2-deoxyglucuronate dehydrogenase: JI749_13300.
D-glycero-alpha-D-manno-Heptose 7-phosphate => D-glycero-alpha-D-manno-Heptose 1,7-bisphosphate. D-glycero-alpha-D-manno-Heptose 7-phosphate + ATP <=> D-glycero-alpha-D-manno-Heptose 1,7-bisphosphate + ADP (R09770, EC 2.7.1.168). Catalysed by D-glycero-alpha-D-manno-heptose-7-phosphate kinase: JI749_13905.
N-Acetylmuramic acid alpha-1-phosphate => UDP-N-acetylmuramate. N-Acetylmuramic acid alpha-1-phosphate + UTP <=> UDP-N-acetylmuramate + Diphosphate (R11025, EC 2.7.7.99). Catalysed by N-acetyl-alpha-D-muramate 1-phosphate uridylyltransferase: JI749_01795.
UDP-glucose <=> UDP-alpha-D-galactose (R00291, EC 5.1.3.2). Catalysed by UDP-glucose 4-epimerase: galE (JI749_05155).
D-Glucose 1-phosphate => ADP-glucose. ATP + D-Glucose 1-phosphate <=> Diphosphate + ADP-glucose (R00948, EC 2.7.7.27). Catalysed by glucose-1-phosphate adenylyltransferase: glgC (JI749_08225).
alpha-D-Glucose 6-phosphate <=> D-Fructose 6-phosphate (R13199, EC 5.3.1.9). Catalysed by glucose-6-phosphate isomerase: pgi (JI749_12615).
D-Fructose => D-Fructose 6-phosphate. ATP + D-Fructose <=> ADP + D-Fructose 6-phosphate (R00760, EC 2.7.1.4). Catalysed by fructokinase: JI749_05080.

Modules complete in this genome
dTDP-L-Rha biosynthesis, Glc-1P => dTDP-L-Rha (M00793)
UDP-L-FucNAc biosynthesis, UDP-GlcNAc => UDP-L-FucNAc (M00923)
UDP-GlcNAc biosynthesis, prokaryotes, Fru-6P => UDP-GlcNAc (M00909)
UDP-MurNAc biosynthesis, Fru-6P => UDP-MurNAc (M00995)
UDP-GlcA/GalA biosynthesis, UDP-Glc => UDP-GlcA => UDP-GalA (M00999)
UDP-ManNAcA biosynthesis, UDP-GlcNAc => UDP-ManNAcA (M01014)
GDP-Man biosynthesis, Fru-6P => GDP-Man (M01000)
